output_orthofinder_from_CFT073 (PaulineGHG/aucomana), a genome-scale metabolic model of an organism or community that the file does not name: subsystems with one or two reactions (part 5 of 5)

methylglyoxal degradation VI
1. Lactaldehyde reductase
   (R)-lactaldehyde + NADH + H+ → (R)-propane-1,2-diol + NAD+  (cytosol)
   Genes: UTI89_C3170

lipoate salvage I
1. Lipoate-protein ligase A
   H+ + (R)-lipoate + ATP → [(R)-lipoyl]adenylate + diphosphate  (cytosol)
   Genes: UTI89_C5157
2. Lipoate-protein ligase A
   [(R)-lipoyl]adenylate + a [lipoyl-carrier protein]-L-lysine → a [lipoyl-carrier protein]-N6-[(R)-lipoyl]-L-lysine + AMP + 2 H+  (cytosol)
   Genes: UTI89_C5157

methyl parathion degradation
1. Putative phosphotriesterase-related protein
   methyl parathion + H2O → 4-nitrophenol + dimethylthiophosphate + 2 H+  (cytosol)
   Genes: UTI89_C2246

paraoxon degradation
1. Putative phosphotriesterase-related protein
   paraoxon + H2O → diethylphosphate + 4-nitrophenol + 2 H+  (cytosol)
   Genes: UTI89_C2246

diethylphosphate degradation
1. Alkaline phosphatase precursor
   ethylphosphate + H2O → phosphate + ethanol  (cytosol)
   Genes: UTI89_C0402

isopropylamine degradation
1. Ferredoxin-type protein napF
   γ-glutamyl-isopropylamide + dioxygen + NAD(P)H + H+ → N-(γ-L-glutamyl)-L-alaninol + H2O + NAD(P)+  (cytosol)
   Genes: UTI89_C2486

octaprenyl diphosphate biosynthesis
1. Octaprenyl-diphosphate synthase
   (2E,6E)-farnesyl diphosphate + 5 isopentenyl diphosphate → all-trans-octaprenyl diphosphate + 5 diphosphate  (cytosol)
   Genes: UTI89_C3621

di-trans,poly-cis-undecaprenyl phosphate biosynthesis
1. Undecaprenyl pyrophosphate synthetase
   (2E,6E)-farnesyl diphosphate + 8 isopentenyl diphosphate → di-trans,octa-cis-undecaprenyl diphosphate + 8 diphosphate  (cytosol)
   Genes: UTI89_C0189

menaquinol-7 biosynthesis
1. Ubiquinone/menaquinone biosynthesis methyltransferase ubiE
   S-adenosyl-L-methionine + demethylmenaquinol-7 → menaquinol-7 + S-adenosyl-L-homocysteine + H+  (cytosol)
   Genes: UTI89_C4420

menaquinol-6 biosynthesis
1. Ubiquinone/menaquinone biosynthesis methyltransferase ubiE
   S-adenosyl-L-methionine + demethylmenaquinol-6 → menaquinol-6 + S-adenosyl-L-homocysteine + H+  (cytosol)
   Genes: UTI89_C4420

ubiquinol-7 biosynthesis (eukaryotic)
1. 3-demethylubiquinone-7 3-O-methyltransferase
   S-adenosyl-L-methionine + 3-demethylubiquinol-7 → H+ + ubiquinol-7 + S-adenosyl-L-homocysteine  (cytosol)
   Genes: UTI89_C2513

ubiquinol-7 biosynthesis (prokaryotic)
1. 3-demethylubiquinone-7 3-O-methyltransferase
   S-adenosyl-L-methionine + 3-demethylubiquinol-7 → H+ + ubiquinol-7 + S-adenosyl-L-homocysteine  (cytosol)
   Genes: UTI89_C2513

ubiquinol-10 biosynthesis (eukaryotic)
1. 3-demethylubiquinone-9 3-methyltransferase
   S-adenosyl-L-methionine + 3-demethylubiquinol-10 → H+ + ubiquinol-10 + S-adenosyl-L-homocysteine  (cytosol)
   Genes: UTI89_C2513

ubiquinol-10 biosynthesis (prokaryotic)
1. 3-demethylubiquinone-9 3-methyltransferase
   S-adenosyl-L-methionine + 3-demethylubiquinol-10 → H+ + ubiquinol-10 + S-adenosyl-L-homocysteine  (cytosol)
   Genes: UTI89_C2513

dibenzothiophene desulfurization
1. FMN reductase
   FMN + NADH + 2 H+ → FMNH2 + NAD+  (cytosol)
   Genes: UTI89_C1009

oleate biosynthesis IV (anaerobic)
1. 3-hydroxydecanoyl-[acyl-carrier-protein] dehydratase
   a (3R)-3-hydroxydodecanoyl-[acp] → a (2E)-dodec-2-enoyl-[acp] + H2O  (cytosol)
   Genes: UTI89_C1019

sphingosine and sphingosine-1-phosphate metabolism
1. Long-chain-fatty-acid--CoA ligase
   palmitate + CoA + ATP → diphosphate + AMP + palmitoyl-CoA  (cytosol)
   Genes: UTI89_C1999

ceramide and sphingolipid recycling and degradation (yeast)
1. Long-chain-fatty-acid--CoA ligase
   palmitate + CoA + ATP → diphosphate + AMP + palmitoyl-CoA  (cytosol)
   Genes: UTI89_C1999

stearate biosynthesis I (animals and fungi)
1. Long-chain-fatty-acid--CoA ligase
   palmitate + CoA + ATP → diphosphate + AMP + palmitoyl-CoA  (cytosol)
   Genes: UTI89_C1999

linoleate biosynthesis II (animals)
1. Long-chain-fatty-acid--CoA ligase
   oleate + CoA + ATP → oleoyl-CoA + AMP + diphosphate  (cytosol)
   Genes: UTI89_C1999

oleate biosynthesis I (plants)
1. Long-chain-fatty-acid--CoA ligase
   oleate + CoA + ATP → oleoyl-CoA + AMP + diphosphate  (cytosol)
   Genes: UTI89_C1999

(5Z)-dodecenoate biosynthesis I
1. 3-hydroxydecanoyl-[acyl-carrier-protein] dehydratase
   a (3R)-3-hydroxydecanoyl-[acp] → a (2E)-dec-2-enoyl-[acp] + H2O  (cytosol)
   Genes: UTI89_C1019

dimethylsulfoniopropanoate biosynthesis II (Spartina)
1. Putative betaine aldehyde dehydrogenase
   H2O + NAD+ + dimethyl(3-oxopropyl)sulfanium → dimethylsulfoniopropanoate + NADH + 2 H+  (cytosol)
   Genes: (UTI89_C1663) or (UTI89_C0341)

dimethylsulfoniopropanoate biosynthesis I (Wollastonia)
1. Putative betaine aldehyde dehydrogenase
   H2O + NAD+ + dimethyl(3-oxopropyl)sulfanium → dimethylsulfoniopropanoate + NADH + 2 H+  (cytosol)
   Genes: (UTI89_C1663) or (UTI89_C0341)

arsenate detoxification I
1. Arsenate reductase
   arsenate + glutathione + a glutaredoxin dithiol + 2 H+ → arsenous acid + a [glutaredoxin]-glutathione disulfide + H2O  (cytosol)
   Genes: UTI89_C4021

arsenate detoxification III
1. Arsenate reductase
   arsenate + glutathione + a glutaredoxin dithiol + 2 H+ → arsenous acid + a [glutaredoxin]-glutathione disulfide + H2O  (cytosol)
   Genes: UTI89_C4021

arsenic detoxification (yeast)
1. Arsenate reductase
   arsenate + glutathione + a glutaredoxin dithiol + 2 H+ → arsenous acid + a [glutaredoxin]-glutathione disulfide + H2O  (cytosol)
   Genes: UTI89_C4021

arsenic detoxification (plants)
1. Arsenate reductase
   arsenate + glutathione + a glutaredoxin dithiol + 2 H+ → arsenous acid + a [glutaredoxin]-glutathione disulfide + H2O  (cytosol)
   Genes: UTI89_C4021

3,5-dichlorocatechol degradation
1. Putative carboxymethylenebutenolidase
   2-chloro-cis-dienelactone + H2O → H+ + 2-chloromaleylacetate  (cytosol)
   Genes: UTI89_C4410

3-chlorocatechol degradation I (ortho)
1. Putative carboxymethylenebutenolidase
   trans-dienelactone + H2O → H+ + 2-maleylacetate  (cytosol)
   Genes: UTI89_C4410

4,5-dichlorocatechol degradation
1. Putative carboxymethylenebutenolidase
   5-chloro-trans-dienelactone + H2O → 5-chloromaleylacetate + H+  (cytosol)
   Genes: UTI89_C4410

3,4,6-trichlorocatechol degradation
1. Putative carboxymethylenebutenolidase
   2,5-dichloro-trans-dienelactone + H2O → 2,5-dichloromaleylacetate + H+  (cytosol)
   Genes: UTI89_C4410

spermine and spermidine degradation I
1. Spermidine N(1)-acetyltransferase
   acetyl-CoA + spermine → N1-acetylspermine + CoA + H+  (cytosol)
   Genes: UTI89_C1771
2. Spermidine N(1)-acetyltransferase
   acetyl-CoA + spermidine → N1-acetylspermidine + H+ + CoA  (cytosol)
   Genes: UTI89_C1771

queuosine biosynthesis
1. Queuine tRNA-ribosyltransferase
   a guanine34 in tRNA + preQ1 → a 7-aminomethyl-7-deazaguanosine34 in tRNA + guanine  (cytosol)
   Genes: UTI89_C0428
2. S-adenosylmethionine:tRNA ribosyltransferase-isomerase
   S-adenosyl-L-methionine + a 7-aminomethyl-7-deazaguanosine34 in tRNA → an epoxyqueuosine34 in tRNA + adenine + L-methionine + H+  (cytosol)
   Genes: UTI89_C0427

queuosine biosynthesis III (queuosine salvage)
1. Queuine tRNA-ribosyltransferase
   a guanine34 in tRNA + preQ1 → a 7-aminomethyl-7-deazaguanosine34 in tRNA + guanine  (cytosol)
   Genes: UTI89_C0428
2. S-adenosylmethionine:tRNA ribosyltransferase-isomerase
   S-adenosyl-L-methionine + a 7-aminomethyl-7-deazaguanosine34 in tRNA → an epoxyqueuosine34 in tRNA + adenine + L-methionine + H+  (cytosol)
   Genes: UTI89_C0427

DIBOA-glucoside biosynthesis
1. Tryptophan synthase
   (1S,2R)-1-C-(indol-3-yl)glycerol 3-phosphate ⇌ indole + D-glyceraldehyde 3-phosphate  (cytosol)
   Genes: (UTI89_C1529) or (UTI89_C1530)

guanylyl molybdenum cofactor biosynthesis
1. Molybdopterin-guanine dinucleotide biosynthesis protein B
   MoO2-molybdopterin cofactor + GTP + H+ → guanylyl molybdenum cofactor + diphosphate  (cytosol)
   Genes: (UTI89_C4443) or (UTI89_C4444)

taurine degradation IV
1. Alpha-ketoglutarate-dependent taurine dioxygenase
   taurine + 2-oxoglutarate + dioxygen → H+ + sulfite + 2-aminoacetaldehyde + succinate + CO2  (cytosol)
   Genes: UTI89_C0387

L-alanine biosynthesis III
1. Cysteine desulfurase
   L-cysteine + an [L-cysteine desulfurase]-L-cysteine → L-alanine + an [L-cysteine desulfurase]-S-sulfanyl-L-cysteine  (cytosol)
   Genes: UTI89_C2852

molybdopterin biosynthesis
1. Cysteine desulfurase
   L-cysteine + an [L-cysteine desulfurase]-L-cysteine → L-alanine + an [L-cysteine desulfurase]-S-sulfanyl-L-cysteine  (cytosol)
   Genes: UTI89_C2852

tRNA-uridine 2-thiolation and selenation (bacteria)
1. Cysteine desulfurase
   L-cysteine + an [L-cysteine desulfurase]-L-cysteine → L-alanine + an [L-cysteine desulfurase]-S-sulfanyl-L-cysteine  (cytosol)
   Genes: UTI89_C2852
2. tRNA (5-methylaminomethyl-2-thiouridylate)-methyltransferase
   S-adenosyl-L-methionine + a 5-(aminomethyl)-2-thiouridine34 in tRNA → S-adenosyl-L-homocysteine + a 5-[(methylamino)methyl]-2-thiouridine34 in tRNA + H+  (cytosol)
   Genes: UTI89_C1262

tRNA-uridine 2-thiolation (mammalian mitochondria)
1. Cysteine desulfurase
   L-cysteine + an [L-cysteine desulfurase]-L-cysteine → L-alanine + an [L-cysteine desulfurase]-S-sulfanyl-L-cysteine  (cytosol)
   Genes: UTI89_C2852

tRNA-uridine 2-thiolation (yeast mitochondria)
1. Cysteine desulfurase
   L-cysteine + an [L-cysteine desulfurase]-L-cysteine → L-alanine + an [L-cysteine desulfurase]-S-sulfanyl-L-cysteine  (cytosol)
   Genes: UTI89_C2852

tRNA-uridine 2-thiolation (cytoplasmic)
1. Cysteine desulfurase
   L-cysteine + an [L-cysteine desulfurase]-L-cysteine → L-alanine + an [L-cysteine desulfurase]-S-sulfanyl-L-cysteine  (cytosol)
   Genes: UTI89_C2852

tRNA-uridine 2-thiolation (thermophilic bacteria)
1. Cysteine desulfurase
   L-cysteine + an [L-cysteine desulfurase]-L-cysteine → L-alanine + an [L-cysteine desulfurase]-S-sulfanyl-L-cysteine  (cytosol)
   Genes: UTI89_C2852

methanol oxidation to carbon dioxide
1. Formate hydrogenlyase
   formate + an oxidized hydrogenase 3 → CO2 + a reduced hydrogenase 3  (cytosol)
   Genes: (UTI89_C3086) or (UTI89_C3087) or (UTI89_C3085) or (UTI89_C3082) or (UTI89_C3083) or (UTI89_C3084)

nitrate reduction VIII (dissimilatory)
1. Respiratory nitrate reductase 2
   nitrate [cytosol] + 2 H+ [cytosol] + a menaquinol [cytosol] → nitrite [cytosol] + H2O [cytosol] + a menaquinone [cytosol] + 2 H+ [extracellular]
   Genes: (UTI89_C1684) or (UTI89_C1422) or (UTI89_C1423) or (UTI89_C2484) or (UTI89_C1685) or (UTI89_C1683) or (UTI89_C1421) or (UTI89_C1686) or (UTI89_C1424)

pyruvate fermentation to acetate VIII
1. Aldehyde dehydrogenase B
   acetaldehyde + NADP+ + H2O → acetate + NADPH + 2 H+  (cytosol)
   Genes: UTI89_C4129

hydrogen oxidation I (aerobic)
1. Probable Ni/Fe-hydrogenase 1 B-type cytochrome subunit
   H2 + an oxidized unknown electron carrier ⇌ a reduced unknown two electron carrier  (cytosol)
   Genes: UTI89_C1042

GDP-D-glycero-alpha-D-manno-heptose biosynthesis
1. Phosphoheptose isomerase
   D-sedoheptulose 7-phosphate → D-glycero-D-manno-heptose 7-phosphate  (cytosol)
   Genes: UTI89_C0262

candicidin biosynthesis
1. Acetyl-coenzyme A carboxylase carboxyl transferase subunit beta
   acetyl-CoA + a [carboxyl-carrier protein dimer]-N6-carboxybiotinyl-L-lysine → malonyl-CoA + a [biotin carboxyl-carrier-protein dimer]-N6-biotinyl-L-lysine  (cytosol)
   Genes: (UTI89_C3689) or (UTI89_C2601) or (UTI89_C0200)

lipoate biosynthesis and incorporation II
1. Lipoate-protein ligase A
   a [lipoyl-carrier protein]-L-lysine + octanoate + ATP → a [lipoyl-carrier protein] N6-octanoyl-L-lysine + AMP + diphosphate + H+  (cytosol)
   Genes: UTI89_C5157
2. Lipoic acid synthetase
   a [lipoyl-carrier protein] N6-octanoyl-L-lysine + 2 a reduced ferredoxin [iron-sulfur] cluster + 2 S-adenosyl-L-methionine + an [Fe-S] cluster scaffold protein carrying a [4Fe-4S]+2 cluster + 6 H+ → a [lipoyl-carrier protein]-N6-[(R)-dihydrolipoyl]-L-lysine + 2 5'-deoxyadenosine + 2 L-methionine + an [Fe-S] cluster scaffold protein + 2 S2- + 4 Fe2+ + 2 an oxidized ferredoxin [iron-sulfur] cluster  (cytosol)
   Genes: UTI89_C0631

muropeptide degradation
1. Muramoyltetrapeptide carboxypeptidase
   L-alanyl-γ-D-glutamyl-meso-2,6-diaminopimeloyl-D-alanine + H2O → L-alanyl-γ-D-glutamyl-meso-diaminopimelate + D-alanine  (cytosol)
   Genes: UTI89_C1378

hydrogen to trimethylamine N-oxide electron transfer
1. hydrogen:menaquinone oxidoreductase
   a menaquinone [cytosol] + 2 H+ [cytosol] + H2 [extracellular] ⇌ a menaquinol [cytosol] + 2 H+ [extracellular]
   Genes: (UTI89_C1042) or (UTI89_C3418) or (UTI89_C3416) or (UTI89_C3419) or (UTI89_C3417)

glycerol-3-phosphate to cytochrome bo oxidase electron transfer
1. sn-glycerol 3-phosphate:ubiquinone oxidoreductase
   a ubiquinone + sn-glycerol 3-phosphate → an ubiquinol + glycerone phosphate  (cytosol)
   Genes: (UTI89_C2522) or (UTI89_C2521) or (UTI89_C3926)
2. Cytochrome O ubiquinol oxidase protein cyoD
   dioxygen [cytosol] + 5 H+ [cytosol] + 2 an ubiquinol [cytosol] → 2 H2O [cytosol] + 2 a ubiquinone [cytosol] + 5 H+ [extracellular]
   Genes: (UTI89_C0452) or (UTI89_C0455)

pyruvate to cytochrome bd oxidase electron transfer
1. Ubiquinol oxidase polypeptide I
   2 an ubiquinol [cytosol] + dioxygen [cytosol] + 4 H+ [cytosol] → 2 a ubiquinone [cytosol] + 4 H+ [extracellular] + 2 H2O [cytosol]
   Genes: (UTI89_C1047) or (UTI89_C0727) or (UTI89_C0729) or (UTI89_C1046) or (UTI89_C0455)

NADH to cytochrome bd oxidase electron transfer II
1. Ubiquinol oxidase polypeptide I
   2 an ubiquinol [cytosol] + dioxygen [cytosol] + 4 H+ [cytosol] → 2 a ubiquinone [cytosol] + 4 H+ [extracellular] + 2 H2O [cytosol]
   Genes: (UTI89_C1047) or (UTI89_C0727) or (UTI89_C0729) or (UTI89_C1046) or (UTI89_C0455)

succinate to cytochrome bd oxidase electron transfer
1. Ubiquinol oxidase polypeptide I
   2 an ubiquinol [cytosol] + dioxygen [cytosol] + 4 H+ [cytosol] → 2 a ubiquinone [cytosol] + 4 H+ [extracellular] + 2 H2O [cytosol]
   Genes: (UTI89_C1047) or (UTI89_C0727) or (UTI89_C0729) or (UTI89_C1046) or (UTI89_C0455)
2. Succinate dehydrogenase flavoprotein subunit
   a ubiquinone + succinate → an ubiquinol + fumarate  (cytosol)
   Genes: (UTI89_C0717) or (UTI89_C0719) or (UTI89_C0720) or (UTI89_C4754) or (UTI89_C4753)

proline to cytochrome bo oxidase electron transfer
1. Cytochrome O ubiquinol oxidase protein cyoD
   dioxygen [cytosol] + 5 H+ [cytosol] + 2 an ubiquinol [cytosol] → 2 H2O [cytosol] + 2 a ubiquinone [cytosol] + 5 H+ [extracellular]
   Genes: (UTI89_C0452) or (UTI89_C0455)

succinate to cytochrome bo oxidase electron transfer
1. Cytochrome O ubiquinol oxidase protein cyoD
   dioxygen [cytosol] + 5 H+ [cytosol] + 2 an ubiquinol [cytosol] → 2 H2O [cytosol] + 2 a ubiquinone [cytosol] + 5 H+ [extracellular]
   Genes: (UTI89_C0452) or (UTI89_C0455)
2. Succinate dehydrogenase flavoprotein subunit
   a ubiquinone + succinate → an ubiquinol + fumarate  (cytosol)
   Genes: (UTI89_C0717) or (UTI89_C0719) or (UTI89_C0720) or (UTI89_C4754) or (UTI89_C4753)

D-lactate to cytochrome bo oxidase electron transfer
1. Cytochrome O ubiquinol oxidase protein cyoD
   dioxygen [cytosol] + 5 H+ [cytosol] + 2 an ubiquinol [cytosol] → 2 H2O [cytosol] + 2 a ubiquinone [cytosol] + 5 H+ [extracellular]
   Genes: (UTI89_C0452) or (UTI89_C0455)

NADH to cytochrome bo oxidase electron transfer II
1. Cytochrome O ubiquinol oxidase protein cyoD
   dioxygen [cytosol] + 5 H+ [cytosol] + 2 an ubiquinol [cytosol] → 2 H2O [cytosol] + 2 a ubiquinone [cytosol] + 5 H+ [extracellular]
   Genes: (UTI89_C0452) or (UTI89_C0455)

pyruvate to cytochrome bo oxidase electron transfer
1. Cytochrome O ubiquinol oxidase protein cyoD
   dioxygen [cytosol] + 5 H+ [cytosol] + 2 an ubiquinol [cytosol] → 2 H2O [cytosol] + 2 a ubiquinone [cytosol] + 5 H+ [extracellular]
   Genes: (UTI89_C0452) or (UTI89_C0455)

oleate beta-oxidation (thioesterase-dependent, yeast)
1. Acyl-CoA thioesterase II
   (3E,5Z)-tetradeca-3,5-dienoyl-CoA + H2O → H+ + (3E,5Z)-tetradecadienoate + CoA  (cytosol)
   Genes: UTI89_C0480

pseudouridine degradation
1. tRNA pseudouridine synthase B
   D-ribofuranose 5-phosphate + uracil ⇌ pseudouridine 5'-phosphate + H2O  (cytosol)
   Genes: (UTI89_C2927) or (UTI89_C0063) or (UTI89_C2603) or (UTI89_C3596) or (UTI89_C2460) or (UTI89_C1211)

cis-zeatin biosynthesis
1. tRNA delta(2)-isopentenylpyrophosphate transferase
   an adenosine37 in tRNA + prenyl diphosphate → N6-(3-methylbut-2-en-1-yl)-adenosine37 in tRNA + diphosphate  (cytosol)
   Genes: UTI89_C4771

glucose degradation (oxidative)
1. Glucose dehydrogenase
   a ubiquinone [cytosol] + D-glucopyranose [extracellular] → an ubiquinol [cytosol] + D-glucono-1,5-lactone [extracellular]
   Genes: UTI89_C0137

alkylnitronates degradation
1. Nitrite reductase [NAD(P)H]
   nitrite + 3 NAD(P)H + 5 H+ → ammonium + 3 NAD(P)+ + 2 H2O  (cytosol)
   Genes: (UTI89_C3869) or (UTI89_C3870)

chitobiose degradation
1. 6-phospho-beta-glucosidase bglA
   N-monoacetylchitobiose 6'-phosphate + H2O → N-acetyl-D-glucosamine 6-phosphate + D-glucosamine  (cytosol)
   Genes: (UTI89_C1752) or (UTI89_C3287) or (UTI89_C4272) or (UTI89_C1927)

nitrate reduction VIIIb (dissimilatory)
1. Respiratory nitrate reductase 2
   an ubiquinol [cytosol] + 2 H+ [cytosol] + nitrate [cytosol] → a ubiquinone [cytosol] + 2 H+ [extracellular] + nitrite [cytosol] + H2O [cytosol]
   Genes: (UTI89_C1684) or (UTI89_C1423) or (UTI89_C1422) or (UTI89_C2484) or (UTI89_C1685) or (UTI89_C1683) or (UTI89_C1421) or (UTI89_C1686) or (UTI89_C1424)

glutathione-glutaredoxin redox reactions
1. Glutaredoxin 2
   a protein with a disulfide bond + a glutaredoxin dithiol → a protein with reduced L-cysteine residues + an oxidized glutaredoxin  (cytosol)
   Genes: (UTI89_C1189) or (UTI89_C4152)

theophylline degradation
1. Xanthine dehydrogenase
   xanthine + H2O + NAD+ ⇌ urate + NADH + H+  (cytosol)
   Genes: (UTI89_C3253) or (UTI89_C3251) or (UTI89_C3252)
2. Possible hypoxanthine oxidase xdhD
   xanthine + H2O + dioxygen → urate + hydrogen peroxide  (cytosol)
   Genes: UTI89_C3266

caffeine degradation III (bacteria, via demethylation)
1. Xanthine dehydrogenase
   xanthine + H2O + NAD+ ⇌ urate + NADH + H+  (cytosol)
   Genes: (UTI89_C3253) or (UTI89_C3251) or (UTI89_C3252)
2. Possible hypoxanthine oxidase xdhD
   xanthine + H2O + dioxygen → urate + hydrogen peroxide  (cytosol)
   Genes: UTI89_C3266

guanosine nucleotides degradation I
1. Xanthine dehydrogenase
   xanthine + H2O + NAD+ ⇌ urate + NADH + H+  (cytosol)
   Genes: (UTI89_C3253) or (UTI89_C3251) or (UTI89_C3252)

lipoate biosynthesis and incorporation I
1. Lipoate-protein ligase B
   an octanoyl-[acp] + a [lipoyl-carrier protein]-L-lysine → a [lipoyl-carrier protein] N6-octanoyl-L-lysine + a soluble [acyl-carrier protein] + H+  (cytosol)
   Genes: UTI89_C0632
2. Lipoic acid synthetase
   a [lipoyl-carrier protein] N6-octanoyl-L-lysine + 2 a reduced ferredoxin [iron-sulfur] cluster + 2 S-adenosyl-L-methionine + an [Fe-S] cluster scaffold protein carrying a [4Fe-4S]+2 cluster + 6 H+ → a [lipoyl-carrier protein]-N6-[(R)-dihydrolipoyl]-L-lysine + 2 5'-deoxyadenosine + 2 L-methionine + an [Fe-S] cluster scaffold protein + 2 S2- + 4 Fe2+ + 2 an oxidized ferredoxin [iron-sulfur] cluster  (cytosol)
   Genes: UTI89_C0631

lipoate biosynthesis and incorporation III (Bacillus)
1. Lipoic acid synthetase
   a [lipoyl-carrier protein] N6-octanoyl-L-lysine + 2 a reduced ferredoxin [iron-sulfur] cluster + 2 S-adenosyl-L-methionine + an [Fe-S] cluster scaffold protein carrying a [4Fe-4S]+2 cluster + 6 H+ → a [lipoyl-carrier protein]-N6-[(R)-dihydrolipoyl]-L-lysine + 2 5'-deoxyadenosine + 2 L-methionine + an [Fe-S] cluster scaffold protein + 2 S2- + 4 Fe2+ + 2 an oxidized ferredoxin [iron-sulfur] cluster  (cytosol)
   Genes: UTI89_C0631

actinorhodin biosynthesis
1. Putative aldo/keto reductase
   a 3,5,7,9,11,13,15-hepta-oxo-hexadecanoyl-[PKS-acp] + NADPH + H+ → NADP+ + 9-hydroxy-3,5,7,11,13,15-hexaoxohexadecanoyl-[PKS-acp]  (cytosol)
   Genes: UTI89_C0319

succinate to plastoquinol oxidase
1. Succinate dehydrogenase flavoprotein subunit
   succinate [extracellular] + a plastoquinone [cytosol] → fumarate [extracellular] + a plastoquinol [cytosol]
   Genes: (UTI89_C0719) or (UTI89_C4753) or (UTI89_C0720) or (UTI89_C4754)

succinate to chytochrome c oxidase via cytochrome c6
1. Succinate dehydrogenase flavoprotein subunit
   succinate [extracellular] + a plastoquinone [cytosol] → fumarate [extracellular] + a plastoquinol [cytosol]
   Genes: (UTI89_C0719) or (UTI89_C4753) or (UTI89_C0720) or (UTI89_C4754)

succinate to cytochrome c oxidase via plastocyanin
1. Succinate dehydrogenase flavoprotein subunit
   succinate [extracellular] + a plastoquinone [cytosol] → fumarate [extracellular] + a plastoquinol [cytosol]
   Genes: (UTI89_C0719) or (UTI89_C4753) or (UTI89_C0720) or (UTI89_C4754)

ubiquinol-6 biosynthesis from 4-aminobenzoate (yeast)
1. 3-demethylubiquinol-6 3-O-methyltransferase
   S-adenosyl-L-methionine + 3-demethylubiquinol-6 → H+ + ubiquinol-6 + S-adenosyl-L-homocysteine  (cytosol)
   Genes: UTI89_C2513

ubiquinol-6 biosynthesis from 4-hydroxybenzoate (eukaryotic)
1. 3-demethylubiquinol-6 3-O-methyltransferase
   S-adenosyl-L-methionine + 3-demethylubiquinol-6 → H+ + ubiquinol-6 + S-adenosyl-L-homocysteine  (cytosol)
   Genes: UTI89_C2513

leukotriene biosynthesis
1. Gamma-glutamyltranspeptidase precursor
   leukotriene-C4 + a proteinogenic amino acid → an α-(γ-L-glutamyl)-L-amino acid + leukotriene-D4  (cytosol)
   Genes: UTI89_C3954

indole-3-acetate biosynthesis III (bacteria)
1. Putative amidase
   (indol-3-yl)acetamide + H2O → (indol-3-yl)acetate + ammonium  (cytosol)
   Genes: (UTI89_C2212) or (UTI89_C0629)

indole-3-acetate biosynthesis IV (bacteria)
1. Putative amidase
   (indol-3-yl)acetamide + H2O → (indol-3-yl)acetate + ammonium  (cytosol)
   Genes: (UTI89_C2212) or (UTI89_C0629)

indole-3-acetate biosynthesis II
1. Putative amidase
   (indol-3-yl)acetamide + H2O → (indol-3-yl)acetate + ammonium  (cytosol)
   Genes: (UTI89_C2212) or (UTI89_C0629)
2. Aspartate aminotransferase
   L-tryptophan + 2-oxoglutarate ⇌ (indol-3-yl)pyruvate + L-glutamate  (cytosol)
   Genes: (UTI89_C4629) or (UTI89_C1000)

L-methionine degradation I (to L-homocysteine)
1. S-adenosylmethionine synthetase
   ATP + H2O + L-methionine → S-adenosyl-L-methionine + phosphate + diphosphate  (cytosol)
   Genes: UTI89_C3331

2'-deoxymugineic acid phytosiderophore biosynthesis
1. S-adenosylmethionine synthetase
   ATP + H2O + L-methionine → S-adenosyl-L-methionine + phosphate + diphosphate  (cytosol)
   Genes: UTI89_C3331

ethylene biosynthesis I (plants)
1. S-adenosylmethionine synthetase
   ATP + H2O + L-methionine → S-adenosyl-L-methionine + phosphate + diphosphate  (cytosol)
   Genes: UTI89_C3331

S-adenosyl-L-methionine biosynthesis
1. S-adenosylmethionine synthetase
   ATP + H2O + L-methionine → S-adenosyl-L-methionine + phosphate + diphosphate  (cytosol)
   Genes: UTI89_C3331

spermidine biosynthesis I
1. S-adenosylmethionine decarboxylase proenzyme
   S-adenosyl-L-methionine + H+ → CO2 + S-adenosyl 3-(methylsulfanyl)propylamine  (cytosol)
   Genes: UTI89_C0133
2. Spermidine synthase
   putrescine + S-adenosyl 3-(methylsulfanyl)propylamine ⇌ H+ + spermidine + S-methyl-5'-thioadenosine  (cytosol)
   Genes: UTI89_C0134

spermine biosynthesis
1. S-adenosylmethionine decarboxylase proenzyme
   S-adenosyl-L-methionine + H+ → CO2 + S-adenosyl 3-(methylsulfanyl)propylamine  (cytosol)
   Genes: UTI89_C0133

sedoheptulose bisphosphate bypass
1. Fructose-bisphosphate aldolase class II
   D-sedoheptulose 1,7-bisphosphate ⇌ glycerone phosphate + D-erythrose 4-phosphate  (cytosol)
   Genes: (UTI89_C3308) or (UTI89_C2371)

N-3-oxalyl-L-2,3-diaminopropanoate biosynthesis
1. Serine acetyltransferase
   L-serine + acetyl-CoA → O-acetyl-L-serine + CoA  (cytosol)
   Genes: UTI89_C4148

D-cycloserine biosynthesis
1. Serine acetyltransferase
   L-serine + acetyl-CoA → O-acetyl-L-serine + CoA  (cytosol)
   Genes: UTI89_C4148

L-cysteine biosynthesis VII (from S-sulfo-L-cysteine)
1. Serine acetyltransferase
   L-serine + acetyl-CoA → O-acetyl-L-serine + CoA  (cytosol)
   Genes: UTI89_C4148
2. Cysteine synthase B
   O-acetyl-L-serine + thiosulfate ⇌ H+ + S-sulfo-L-cysteine + acetate  (cytosol)
   Genes: UTI89_C2754

D-sorbitol degradation II
1. D-glucitol-6-phosphate dehydrogenase
   D-sorbitol 6-phosphate + NAD+ ⇌ keto-D-fructose 6-phosphate + NADH + H+  (cytosol)
   Genes: (UTI89_C3067) or (UTI89_C4588)

L-sorbose degradation
1. D-glucitol-6-phosphate dehydrogenase
   D-sorbitol 6-phosphate + NAD+ ⇌ keto-D-fructose 6-phosphate + NADH + H+  (cytosol)
   Genes: (UTI89_C3067) or (UTI89_C4588)

pyruvate fermentation to acetate VI
1. Succinyl-CoA synthetase
   succinate + CoA + ATP ⇌ succinyl-CoA + ADP + phosphate  (cytosol)
   Genes: (UTI89_C0723) or (UTI89_C4635) or (UTI89_C4634) or (UTI89_C0724)

aerobic respiration II (cytochrome c) (yeast)
1. Succinate dehydrogenase flavoprotein subunit
   a ubiquinone + succinate → an ubiquinol + fumarate  (cytosol)
   Genes: (UTI89_C0717) or (UTI89_C0719) or (UTI89_C0720) or (UTI89_C4754) or (UTI89_C4753)

nicotine degradation II (pyrrolidine pathway)
1. Succinate-semialdehyde dehydrogenase (NADP+)
   succinate semialdehyde + H2O + NADP+ → succinate + NADPH + 2 H+  (cytosol)
   Genes: UTI89_C3016

4-hydroxyphenylacetate degradation
1. Succinate-semialdehyde dehydrogenase (NADP+)
   succinate semialdehyde + H2O + NADP+ → succinate + NADPH + 2 H+  (cytosol)
   Genes: UTI89_C3016

dissimilatory sulfate reduction I (to hydrogen sufide))
1. Sulfate adenylyltransferase
   H+ + ATP + sulfate ⇌ adenosine 5'-phosphosulfate + diphosphate  (cytosol)
   Genes: (UTI89_C3122) or (UTI89_C3123)

assimilatory sulfate reduction II
1. Sulfate adenylyltransferase
   H+ + ATP + sulfate ⇌ adenosine 5'-phosphosulfate + diphosphate  (cytosol)
   Genes: (UTI89_C3122) or (UTI89_C3123)

sulfite oxidation III
1. Sulfate adenylyltransferase
   H+ + ATP + sulfate ⇌ adenosine 5'-phosphosulfate + diphosphate  (cytosol)
   Genes: (UTI89_C3122) or (UTI89_C3123)

assimilatory sulfate reduction III
1. Sulfate adenylyltransferase
   H+ + ATP + sulfate ⇌ adenosine 5'-phosphosulfate + diphosphate  (cytosol)
   Genes: (UTI89_C3122) or (UTI89_C3123)
2. Sulfite reductase [NADPH]
   sulfite + 3 NADPH + 5 H+ → hydrogen sulfide + 3 H2O + 3 NADP+  (cytosol)
   Genes: (UTI89_C3127) or (UTI89_C3128)

ethylene biosynthesis III (microbes)
1. Superoxide dismutase [Cu-Zn] precursor
   2 superoxide + 2 H+ → hydrogen peroxide + dioxygen  (cytosol)
   Genes: (UTI89_C1837) or (UTI89_C4491) or (UTI89_C1847)

lactose and galactose degradation I
1. Putative tagatose 6-phosphate kinase agaZ
   D-tagatofuranose 6-phosphate + ATP → H+ + D-tagatofuranose 1,6-bisphosphate + ADP  (cytosol)
   Genes: (UTI89_C3561) or (UTI89_C2368)
2. Tagatose-bisphosphate aldolase gatY
   D-tagatofuranose 1,6-bisphosphate → glycerone phosphate + D-glyceraldehyde 3-phosphate  (cytosol)
   Genes: (UTI89_C2369) or (UTI89_C3568 and UTI89_C1100) or (UTI89_C3695)

thiamine salvage I
1. Thiamine-monophosphate kinase
   thiamine phosphate + ATP → thiamine diphosphate + ADP  (cytosol)
   Genes: UTI89_C0440

thiamine diphosphate biosynthesis IV (eukaryotes)
1. Thiamine-phosphate pyrophosphorylase
   4-methyl-5-(2-phosphooxyethyl)thiazole + 4-amino-2-methyl-5-(diphosphooxymethyl)pyrimidine + H+ → thiamine phosphate + diphosphate  (cytosol)
   Genes: UTI89_C3826

acyl-CoA hydrolysis
1. Acyl-CoA thioesterase II
   a 2,3,4-saturated fatty acyl CoA + H2O → a 2,3,4-saturated fatty acid + CoA + H+  (cytosol)
   Genes: (UTI89_C0529) or (UTI89_C0480)

thioredoxin pathway
1. Thioredoxin reductase
   an oxidized thioredoxin + NADPH + H+ → a reduced thioredoxin + NADP+  (cytosol)
   Genes: UTI89_C0903

thiosulfate disproportionation IV (rhodanese)
1. Putative thiosulfate sulfurtransferase ynjE precursor
   thiosulfate + hydrogen cyanide → 2 H+ + sulfite + thiocyanate  (cytosol)
   Genes: (UTI89_C3925) or (UTI89_C1953)

L-threonine degradation V
1. L-serine dehydratase 1
   L-threonine → ammonium + 2-oxobutanoate  (cytosol)
   Genes: (UTI89_C4328) or (UTI89_C3552) or (UTI89_C3168) or (UTI89_C2010) or (UTI89_C3547)

aminopropanol phosphate biosynthesis II
1. Threonine 3-dehydrogenase
   L-threonine + NAD+ → L-2-amino-3-oxobutanoate + NADH + H+  (cytosol)
   Genes: UTI89_C4162

L-threonine degradation III (to methylglyoxal)
1. Threonine 3-dehydrogenase
   L-threonine + NAD+ → L-2-amino-3-oxobutanoate + NADH + H+  (cytosol)
   Genes: UTI89_C4162

L-threonine degradation IV
1. Low-specificity L-threonine aldolase
   L-threonine ⇌ glycine + acetaldehyde  (cytosol)
   Genes: UTI89_C0873

glycine biosynthesis IV
1. Low-specificity L-threonine aldolase
   L-threonine ⇌ glycine + acetaldehyde  (cytosol)
   Genes: UTI89_C0873

trehalose biosynthesis I
1. Alpha,alpha-trehalose-phosphate synthase (UDP-forming)
   UDP-α-D-glucose + D-glucopyranose 6-phosphate → α,α-trehalose 6-phosphate + UDP + H+  (cytosol)
   Genes: UTI89_C2097
2. Trehalose-phosphatase
   α,α-trehalose 6-phosphate + H2O → α,α-trehalose + phosphate  (cytosol)
   Genes: UTI89_C2098

trehalose biosynthesis II
1. Trehalose-phosphatase
   α,α-trehalose 6-phosphate + H2O → α,α-trehalose + phosphate  (cytosol)
   Genes: UTI89_C2098

trehalose biosynthesis III
1. Trehalose-phosphatase
   α,α-trehalose 6-phosphate + H2O → α,α-trehalose + phosphate  (cytosol)
   Genes: UTI89_C2098

L-tryptophan degradation XIII (Stickland reaction)
1. Aspartate aminotransferase
   L-tryptophan + 2-oxoglutarate ⇌ (indol-3-yl)pyruvate + L-glutamate  (cytosol)
   Genes: (UTI89_C4629) or (UTI89_C1000)

indole-3-acetate biosynthesis VI (bacteria)
1. Aspartate aminotransferase
   L-tryptophan + 2-oxoglutarate ⇌ (indol-3-yl)pyruvate + L-glutamate  (cytosol)
   Genes: (UTI89_C4629) or (UTI89_C1000)

L-tryptophan degradation IV (via indole-3-lactate)
1. Aspartate aminotransferase
   L-tryptophan + 2-oxoglutarate ⇌ (indol-3-yl)pyruvate + L-glutamate  (cytosol)
   Genes: (UTI89_C4629) or (UTI89_C1000)

L-tryptophan degradation VIII (to tryptophol)
1. Aspartate aminotransferase
   L-tryptophan + 2-oxoglutarate ⇌ (indol-3-yl)pyruvate + L-glutamate  (cytosol)
   Genes: (UTI89_C4629) or (UTI89_C1000)

L-tyrosine degradation V (Stickland reaction)
1. Aspartate aminotransferase
   L-tyrosine + 2-oxoglutarate ⇌ 3-(4-hydroxyphenyl)pyruvate + L-glutamate  (cytosol)
   Genes: (UTI89_C4629) or (UTI89_C1000)

L-tyrosine degradation III
1. Aspartate aminotransferase
   L-tyrosine + 2-oxoglutarate ⇌ 3-(4-hydroxyphenyl)pyruvate + L-glutamate  (cytosol)
   Genes: (UTI89_C4629) or (UTI89_C1000)

rosmarinic acid biosynthesis I
1. Aspartate aminotransferase
   L-tyrosine + 2-oxoglutarate ⇌ 3-(4-hydroxyphenyl)pyruvate + L-glutamate  (cytosol)
   Genes: (UTI89_C4629) or (UTI89_C1000)

(S)-reticuline biosynthesis I
1. Aspartate aminotransferase
   L-tyrosine + 2-oxoglutarate ⇌ 3-(4-hydroxyphenyl)pyruvate + L-glutamate  (cytosol)
   Genes: (UTI89_C4629) or (UTI89_C1000)

L-tyrosine degradation I
1. Aspartate aminotransferase
   L-tyrosine + 2-oxoglutarate ⇌ 3-(4-hydroxyphenyl)pyruvate + L-glutamate  (cytosol)
   Genes: (UTI89_C4629) or (UTI89_C1000)

4-hydroxyphenylpyruvate biosynthesis
1. Aspartate aminotransferase
   L-tyrosine + 2-oxoglutarate ⇌ 3-(4-hydroxyphenyl)pyruvate + L-glutamate  (cytosol)
   Genes: (UTI89_C4629) or (UTI89_C1000)

L-tyrosine degradation IV (to 4-methylphenol)
1. Aspartate aminotransferase
   L-tyrosine + 2-oxoglutarate ⇌ 3-(4-hydroxyphenyl)pyruvate + L-glutamate  (cytosol)
   Genes: (UTI89_C4629) or (UTI89_C1000)

L-tyrosine degradation II
1. Aspartate aminotransferase
   L-tyrosine + 2-oxoglutarate ⇌ 3-(4-hydroxyphenyl)pyruvate + L-glutamate  (cytosol)
   Genes: (UTI89_C4629) or (UTI89_C1000)

atromentin biosynthesis
1. Aspartate aminotransferase
   L-tyrosine + 2-oxoglutarate ⇌ 3-(4-hydroxyphenyl)pyruvate + L-glutamate  (cytosol)
   Genes: (UTI89_C4629) or (UTI89_C1000)

4-hydroxybenzoate biosynthesis I (eukaryotes)
1. Aspartate aminotransferase
   L-tyrosine + 2-oxoglutarate ⇌ 3-(4-hydroxyphenyl)pyruvate + L-glutamate  (cytosol)
   Genes: (UTI89_C4629) or (UTI89_C1000)

L-tyrosine biosynthesis I
1. Aspartate aminotransferase
   L-tyrosine + 2-oxoglutarate ⇌ 3-(4-hydroxyphenyl)pyruvate + L-glutamate  (cytosol)
   Genes: (UTI89_C4629) or (UTI89_C1000)

UDP-N-acetyl-alpha-D-mannosaminouronate biosynthesis
1. UDP-N-acetylglucosamine 2-epimerase
   UDP-N-acetyl-α-D-glucosamine ⇌ UDP-N-acetyl-α-D-mannosamine  (cytosol)
   Genes: UTI89_C4342
2. UDP-N-acetyl-D-mannosamine dehydrogenase
   UDP-N-acetyl-α-D-mannosamine + 2 NAD+ + H2O → UDP-N-acetyl-α-D-mannosaminuronate + 2 NADH + 3 H+  (cytosol)
   Genes: UTI89_C4343

colanic acid building blocks biosynthesis
1. UDP-glucose 4-epimerase
   UDP-α-D-glucose ⇌ UDP-α-D-galactose  (cytosol)
   Genes: (UTI89_C0756) or (UTI89_C0756)

superpathway of UDP-glucose-derived O-antigen building blocks biosynthesis
1. UDP-glucose 4-epimerase
   UDP-α-D-glucose ⇌ UDP-α-D-galactose  (cytosol)
   Genes: (UTI89_C0756) or (UTI89_C0756)

UDP-alpha-D-galactose biosynthesis
1. UDP-glucose 4-epimerase
   UDP-α-D-glucose ⇌ UDP-α-D-galactose  (cytosol)
   Genes: (UTI89_C0756) or (UTI89_C0756)

mycolyl-arabinogalactan-peptidoglycan complex biosynthesis
1. UDP-glucose 4-epimerase
   UDP-α-D-glucose ⇌ UDP-α-D-galactose  (cytosol)
   Genes: (UTI89_C0756) or (UTI89_C0756)

UDP-alpha-D-glucuronate biosynthesis (from UDP-glucose)
1. UDP-glucose 6-dehydrogenase
   UDP-α-D-glucose + 2 NAD+ + H2O → UDP-α-D-glucuronate + 2 NADH + 3 H+  (cytosol)
   Genes: UTI89_C2301

teichuronic acid biosynthesis (B. subtilis 168)
1. UDP-glucose 6-dehydrogenase
   UDP-α-D-glucose + 2 NAD+ + H2O → UDP-α-D-glucuronate + 2 NADH + 3 H+  (cytosol)
   Genes: UTI89_C2301

pyrimidine nucleobases salvage I
1. Uracil phosphoribosyltransferase
   5-phospho-α-D-ribose 1-diphosphate + uracil → diphosphate + UMP  (cytosol)
   Genes: UTI89_C2814

allantoin degradation to glyoxylate II
1. Ureidoglycolate hydrolase
   2 H+ + H2O + (S)-ureidoglycolate → 2 ammonium + CO2 + glyoxylate  (cytosol)
   Genes: UTI89_C0534

heme b biosynthesis IV (Gram-positive bacteria)
1. Uroporphyrinogen decarboxylase
   uroporphyrinogen-III + 4 H+ → coproporphyrinogen III + 4 CO2  (cytosol)
   Genes: UTI89_C3822

xanthine and xanthosine salvage
1. Purine nucleoside phosphorylase
   xanthosine + phosphate → xanthine + α-D-ribose-1-phosphate  (cytosol)
   Genes: (UTI89_C2739) or (UTI89_C5155)
2. Xanthine-guanine phosphoribosyltransferase
   xanthine + 5-phospho-α-D-ribose 1-diphosphate → XMP + diphosphate  (cytosol)
   Genes: UTI89_C0278

D-xylose degradation I
1. Xylose isomerase
   D-xylose ⇌ D-xylulose  (cytosol)
   Genes: UTI89_C4106
2. Xylulose kinase
   D-xylulose + ATP → H+ + D-xylulose 5-phosphate + ADP  (cytosol)
   Genes: (UTI89_C4105) or (UTI89_C4003)

xylitol degradation
1. Xylulose kinase
   D-xylulose + ATP → H+ + D-xylulose 5-phosphate + ADP  (cytosol)
   Genes: (UTI89_C4105) or (UTI89_C4003)

D-arabitol degradation
1. Xylulose kinase
   D-xylulose + ATP → H+ + D-xylulose 5-phosphate + ADP  (cytosol)
   Genes: (UTI89_C4105) or (UTI89_C4003)